# De Novo Triacylglycerol Biosynthesis TG(a-25:0/i-14:0/i-16:0) (SMP0103579, PW104619)

Organism: Mus musculus
Category: Metabolic

## Summary
A triglyceride (TG, triacylglycerol, TAG, or triacylglyceride) is an ester derived from glycerol and three fatty acids. Triglycerides are the main constituents of body fat in humans and other animals, as well as vegetable fat. They are also present in the blood to enable the bidirectional transference of adipose fat and blood glucose from the liver, and are a major component of human skin oils (Wikipedia). De novo biosynthesis of triglycerides is also known as the phosphatidic acid pathway, and it is mainly associated with the liver and adipose tissue. All membrane-localized enzymes are coloured dark green in the image. First, dihydroxyacetone phosphate (or glycerone phosphate) from glycolysis is used by the cytosolic enzyme glycerol-3-phosphate dehydrogenase [NAD(+)] to synthesize sn-glycerol 3-phosphate. Second, the mitochondrial outer membrane enzyme glycerol-3-phosphate acyltransferase esterifies an acyl-group to the sn-1 position of sn-glycerol 3-phosphate to form 1-acyl-sn-glycerol 3-phosphate (lysophosphatidic acid or LPA). The next three steps are localized to the endoplasmic reticulum membrane. The enzyme 1-acyl-sn-glycerol-3-phosphate acyltransferase converts LPA into phosphatidic acid (1,2-diacyl-sn-glycerol 3-phosphate) by esterifying an acyl-group to the sn-2 position of the glycerol backbone. Next, magnesium-dependent phosphatidate phosphatase catalyzes the conversion of phosphatidic acid into diacylglycerol. Last, the enzyme diacylglycerol O-acyltransferase synthesizes triacylglycerol from diacylglycerol and a fatty acyl-CoA.

## Steps
1. NADH + Dihydroxyacetone phosphate + Hydrogen Ion => NAD + Glycerol 3-phosphate; enzyme: Glycerol-3-phosphate dehydrogenase [NAD(+)], cytoplasmic (Gpd1)
2. Anteisopentacosanoyl-CoA + Glycerol 3-phosphate => Coenzyme A + LPA(a-25:0/0:0); enzyme: Glycerol-3-phosphate acyltransferase 1, mitochondrial (Gpam)
3. Transport: LPA(a-25:0/0:0) [Mitochondrial Outer Membrane] => LPA(a-25:0/0:0) [Endoplasmic Reticulum Membrane]
4. LPA(a-25:0/0:0) + Isotetradecanoyl-CoA => Coenzyme A + PA(a-25:0/i-14:0); enzyme: 1-acyl-sn-glycerol-3-phosphate acyltransferase beta (Agpat2)
5. Water + PA(a-25:0/i-14:0) => DG(a-25:0/i-14:0/0:0) + Phosphate; enzyme: Phosphatidate phosphatase LPIN1 (Lpin1)
6. Isohexadecanoyl-CoA + DG(a-25:0/i-14:0/0:0) => Coenzyme A + TG(a-25:0/i-14:0/i-16:0); enzyme: Diacylglycerol O-acyltransferase 1 (Dgat1)

## Linked pathways
Glycolysis via Dihydroxyacetone phosphate

## Proteins
Diacylglycerol O-acyltransferase 1 (Dgat1, Q9Z2A7); Glycerol-3-phosphate acyltransferase 1, mitochondrial (Gpam, Q61586); Phosphatidate phosphatase LPIN1 (Lpin1, Q91ZP3); 1-acyl-sn-glycerol-3-phosphate acyltransferase beta (Agpat2, Q8K3K7); Glycerol-3-phosphate dehydrogenase [NAD(+)], cytoplasmic (Gpd1, P13707)

## Metabolites
Anteisopentacosanoyl-CoA; Coenzyme A; DG(a-25:0/i-14:0/0:0); Dihydroxyacetone phosphate; Glycerol 3-phosphate; Hydrogen Ion; Isohexadecanoyl-CoA; Isotetradecanoyl-CoA; LPA(a-25:0/0:0); NAD; NADH; PA(a-25:0/i-14:0); Phosphate; TG(a-25:0/i-14:0/i-16:0); Water